One subsystem of AGORA 1.03 Lachnospiraceae bacterium sp. 8_1_57FAA, a genome-scale metabolic model of Lachnospiraceae bacterium sp. 8_1_57FAA: 4 reactions and 6 genes.

1. Phosphoglycolate Phosphatase, EC 3.1.3.18
   2-phosphonatoglycolate(3-) + H2O => glycolate + phosphate  (cytosol)
   Genes: 665951.3.peg.1996 or 665951.3.peg.357 or 665951.3.peg.391

2. L(+)-tartrate dehydratase, EC 4.2.1.32
   L-tartrate => H2O + Oxaloacetate  (cytosol)
   Genes: 665951.3.peg.2706 and 665951.3.peg.2707

3. tartronate semialdehyde reductase, EC 1.1.1, 1.1.1.60
   2-Hydroxy-3-oxopropanoate + H+ + NADH <=> D-glycerate + NAD+  (cytosol)
   Genes: 665951.3.peg.581

4. tartronate semialdehyde reductase, NADP
   2-Hydroxy-3-oxopropanoate + H+ + NADPH => D-glycerate + NADP+  (cytosol)
   Genes: 665951.3.peg.581

Subsystem: Glyoxylate and dicarboxylate metabolism